Generated by homology with MetaCyc database (JunGeng/Microbiota-D3), a genome-scale metabolic model of Ruminococcaceae bacterium D16: subsystems with one or two reactions (part 1 of 4)

1. L-cysteine desulfhydrase;L-cysteine desulfidase, EC 4.4.1.1, 4.4.1.28
   L-cysteine + H2O -> ammonium + hydrogen sulfide + pyruvate  (system)
   Genes: WP_008980850.1 or WP_008981527.1
Subsystem: hydrogen sulfide biosynthesis II (mammalian)

1. L-lactate dehydrogenase
   ETR-Quinones + (S)-lactate -> ETR-Quinols + pyruvate  (system)
   Genes: WP_008981551.1
   Evidence: PMID 15911532
Subsystem: L-lactaldehyde degradation (aerobic)

1. L-lactate dehydrogenase, EC 1.1.1.27
   (S)-lactate + NAD+ <-> NADH + H+ + pyruvate  (system)
   Genes: WP_020989867.1
Subsystem: pyruvate fermentation to lactate

1. glutamine:fructose-6-phosphate amidotransferase;D-glucosamine-6-phosphate synthase;glutaminemdashfructose-6-phosphate transaminase;glucosamine:fructose-6-phosphate aminotransferase;L-glutaminemdashD-fructose-6-phosphate aminotransferase;glucosamine-fructose-6-phosphate aminotransferase, EC 2.6.1.16
   beta-D-fructofuranose 6-phosphate + L-glutamine <-> D-Glucosamine phosphate + L-glutamate  (system)
   Genes: WP_008981796.1
2. phosphoglucosamine mutase, EC 5.4.2.10
   D-Glucosamine phosphate <-> alpha-D-glucosamine 1-phosphate  (system)
   Genes: WP_008981919.1
Subsystem: CMP-legionaminate biosynthesis I

1. phosphohexose isomerase;phosphoglucose isomerase;glucose-6-phosphate isomerase;Glucose-6-phosphate isomerase;glucose 6-phosphate isomerase, EC 5.3.1.9
   D-glucose-6-phosphate <-> beta-D-fructofuranose 6-phosphate  (system)
   Genes: WP_008982822.1 or WP_020989962.1
2. glutamine:fructose-6-phosphate amidotransferase;D-glucosamine-6-phosphate synthase;glutaminemdashfructose-6-phosphate transaminase;glucosamine:fructose-6-phosphate aminotransferase;L-glutaminemdashD-fructose-6-phosphate aminotransferase;glucosamine-fructose-6-phosphate aminotransferase, EC 2.6.1.16
   beta-D-fructofuranose 6-phosphate + L-glutamine <-> D-Glucosamine phosphate + L-glutamate  (system)
   Genes: WP_008981796.1
Subsystem: UDP-N-acetyl-D-galactosamine biosynthesis III

1. butanol dehydrogenase;butyraldehyde reductase
   butan-1-ol + NAD+ <-> butan-1-al + NADH + H+  (system)
   Genes: WP_008981113.1
Subsystem: butanol and isobutanol biosynthesis (engineered)

1. 2-keto-3-deoxygluconate kinase;2-dehydro-3-deoxygluconokinase;2-keto-3-deoxy-gluconate kinase;2-dehydro-3-deoxy-D-gluconate kinase;2-dehydro-3-deoxygluconate kinase, EC 2.7.1.178, 2.7.1.45
   2-dehydro-3-deoxy-D-gluconate + ATP -> 2-dehydro-3-deoxy-D-gluconate 6-phosphate + ADP + H+  (system)
   Genes: WP_020989754.1
2. 2-dehydro-3-deoxy-D-gluconate-6-phosphate aldolase;2-keto-3-deoxygluconate 6-phosphate aldolase;2-dehydro-3-deoxy-phosphogluconate aldolase;2-dehydro-3-deoxy-D-gluconate-6-phosphate D-glyceraldehyde-3-phosphate-lyase (pyruvate-forming), EC 4.1.2.55, 4.1.2.14
   2-dehydro-3-deoxy-D-gluconate 6-phosphate -> D-glyceraldehyde 3-phosphate + pyruvate  (system)
   Genes: WP_008982703.1
Subsystem: 3,6-anhydro-alpha-L-galactopyranose degradation

1. 2-keto-3-deoxygluconate kinase;2-dehydro-3-deoxygluconokinase;2-keto-3-deoxy-gluconate kinase;2-dehydro-3-deoxy-D-gluconate kinase;2-dehydro-3-deoxygluconate kinase, EC 2.7.1.178, 2.7.1.45
   2-dehydro-3-deoxy-D-gluconate + ATP -> 2-dehydro-3-deoxy-D-gluconate 6-phosphate + ADP + H+  (system)
   Genes: WP_020989754.1
2. 2-dehydro-3-deoxy-D-gluconate-6-phosphate aldolase;2-keto-3-deoxygluconate 6-phosphate aldolase;2-dehydro-3-deoxy-phosphogluconate aldolase;2-dehydro-3-deoxy-D-gluconate-6-phosphate D-glyceraldehyde-3-phosphate-lyase (pyruvate-forming), EC 4.1.2.55, 4.1.2.14
   2-dehydro-3-deoxy-D-gluconate 6-phosphate -> D-glyceraldehyde 3-phosphate + pyruvate  (system)
   Genes: WP_008982703.1
Subsystem: 4-deoxy-L-threo-hex-4-enopyranuronate degradation

1. 2-keto-3-deoxygluconate kinase;2-dehydro-3-deoxygluconokinase;2-keto-3-deoxy-gluconate kinase;2-dehydro-3-deoxy-D-gluconate kinase;2-dehydro-3-deoxygluconate kinase, EC 2.7.1.178, 2.7.1.45
   2-dehydro-3-deoxy-D-gluconate + ATP -> 2-dehydro-3-deoxy-D-gluconate 6-phosphate + ADP + H+  (system)
   Genes: WP_020989754.1
2. 2-dehydro-3-deoxy-D-gluconate-6-phosphate aldolase;2-keto-3-deoxygluconate 6-phosphate aldolase;2-dehydro-3-deoxy-phosphogluconate aldolase;2-dehydro-3-deoxy-D-gluconate-6-phosphate D-glyceraldehyde-3-phosphate-lyase (pyruvate-forming), EC 4.1.2.55, 4.1.2.14
   2-dehydro-3-deoxy-D-gluconate 6-phosphate -> D-glyceraldehyde 3-phosphate + pyruvate  (system)
   Genes: WP_008982703.1
Subsystem: D-fructuronate degradation

1. 2-keto-3-deoxygluconate kinase;2-dehydro-3-deoxygluconokinase;2-keto-3-deoxy-gluconate kinase;2-dehydro-3-deoxy-D-gluconate kinase;2-dehydro-3-deoxygluconate kinase, EC 2.7.1.178, 2.7.1.45
   2-dehydro-3-deoxy-D-gluconate + ATP -> 2-dehydro-3-deoxy-D-gluconate 6-phosphate + ADP + H+  (system)
   Genes: WP_020989754.1
2. 2-dehydro-3-deoxy-D-gluconate-6-phosphate aldolase;2-keto-3-deoxygluconate 6-phosphate aldolase;2-dehydro-3-deoxy-phosphogluconate aldolase;2-dehydro-3-deoxy-D-gluconate-6-phosphate D-glyceraldehyde-3-phosphate-lyase (pyruvate-forming), EC 4.1.2.55, 4.1.2.14
   2-dehydro-3-deoxy-D-gluconate 6-phosphate -> D-glyceraldehyde 3-phosphate + pyruvate  (system)
   Genes: WP_008982703.1
Subsystem: D-galacturonate degradation I

1. 2-dehydro-3-deoxy-D-gluconate-6-phosphate aldolase;2-keto-3-deoxygluconate 6-phosphate aldolase;2-dehydro-3-deoxy-phosphogluconate aldolase;2-dehydro-3-deoxy-D-gluconate-6-phosphate D-glyceraldehyde-3-phosphate-lyase (pyruvate-forming), EC 4.1.2.55, 4.1.2.14
   2-dehydro-3-deoxy-D-gluconate 6-phosphate -> D-glyceraldehyde 3-phosphate + pyruvate  (system)
   Genes: WP_008982703.1
Subsystem: D-glucosaminate degradation

1. 2-dehydro-3-deoxy-D-gluconate-6-phosphate aldolase;2-keto-3-deoxygluconate 6-phosphate aldolase;2-dehydro-3-deoxy-phosphogluconate aldolase;2-dehydro-3-deoxy-D-gluconate-6-phosphate D-glyceraldehyde-3-phosphate-lyase (pyruvate-forming), EC 4.1.2.55, 4.1.2.14
   2-dehydro-3-deoxy-D-gluconate 6-phosphate -> D-glyceraldehyde 3-phosphate + pyruvate  (system)
   Genes: WP_008982703.1
Subsystem: Entner-Doudoroff shunt

1. inosine phosphorylase, EC 2.4.2.1
   inosine + phosphate <-> hypoxanthine + alpha-D-ribose-1-phosphate  (system)
   Genes: WP_008981280.1
   Evidence: PMID 11337031
2. hypoxanthine phosphoribosyltransferase, EC 2.4.2.8
   hypoxanthine + 5-phospho-alpha-D-ribose 1-diphosphate -> IMP + diphosphate  (system)
   Genes: WP_008981222.1
Subsystem: adenine and adenosine salvage III

1. inosine phosphorylase, EC 2.4.2.1
   inosine + phosphate <-> hypoxanthine + alpha-D-ribose-1-phosphate  (system)
   Genes: WP_008981280.1
   Evidence: PMID 11337031
Subsystem: adenosine nucleotides degradation II

1. 3-hydroxy-2,4-pentadione 5-phosphate thiolase, EC 2.3.1.245
   CoA + 3-hydroxy-5-phosphooxypentane-2,4-dione -> acetyl-CoA + glycerone phosphate  (system)
   Genes: WP_008982193.1
Subsystem: autoinducer AI-2 degradation

1. IMP dehydrogenase;inosine-5'-monophosphate dehydrogenase;inosine 5'-monophosphate dehydrogenase, EC 1.1.1.205
   IMP + NAD+ + H2O <-> NADH + H+ + XMP  (system)
   Genes: WP_008981858.1
Subsystem: adenosine nucleotides degradation I

1. IMP dehydrogenase;inosine-5'-monophosphate dehydrogenase;inosine 5'-monophosphate dehydrogenase, EC 1.1.1.205
   IMP + NAD+ + H2O <-> NADH + H+ + XMP  (system)
   Genes: WP_008981858.1
2. xanthosine phosphorylase;purine nucleoside phosphorylase, EC 2.4.2.1
   phosphate + xanthosine -> alpha-D-ribose-1-phosphate + xanthine  (system)
   Genes: WP_008981280.1
   Evidence: PMID 11337031, 12180982
Subsystem: inosine 5'-phosphate degradation

1. L-gulonate 5-dehydrogenase, EC 1.1.1.380
   L-gulonate + NAD+ -> (2S,3S,4S)-2,3,4,6-tetrahydroxy-5-oxohexanoate + NADH + H+  (system)
   Genes: WP_008982820.1
Subsystem: L-gulonate degradation

1. hypoxanthine phosphoribosyltransferase, EC 2.4.2.8
   hypoxanthine + 5-phospho-alpha-D-ribose 1-diphosphate -> IMP + diphosphate  (system)
   Genes: WP_008981222.1
Subsystem: adenine salvage

1. bacimethrin diphosphokinase
   ATP + bacimethrin -> AMP + bacimethrin pyrophosphate + H+  (system)
   Genes: WP_008979896.1
   Evidence: PMID 24654570
Subsystem: bacimethrin and bacimethrin pyrophosphate biosynthesis

1. hydroxypyruvate reductase;hydroxypyruvate oxidoreductase;hydroxypyruvate reductase Me, EC 1.1.1.81
   (R)-glycerate + NAD(P)+ <-> NADH-P-OR-NOP + hydroxypyruvate + H+  (system)
   Genes: WP_008982147.1
Subsystem: L-serine biosynthesis II

1. cysteine desulfurase;L-cysteine desulfurase, EC 2.8.1.7
   L-cysteine + -Cys- -> L-alanine + 3-disulfanylalanine residue  (system)
   Genes: WP_008981308.1 or WP_008982802.1
Subsystem: [2Fe-2S] iron-sulfur cluster biosynthesis

1. cob(I)alamin-dependent methionine synthase, EC 2.1.1.13
   5-METHYL-THF-GLU-N + L-homocysteine -> L-methionine + H4PteGlun  (system)
   Genes: WP_020989898.1
Subsystem: L-methionine biosynthesis III

1. cob(I)alamin-dependent methionine synthase, EC 2.1.1.13
   5-METHYL-THF-GLU-N + L-homocysteine -> L-methionine + H4PteGlun  (system)
   Genes: WP_020989898.1
Subsystem: L-methionine salvage from L-homocysteine

1. dihydropteroate synthase, EC 2.5.1.105
   [1-(2-amino-7-methyl-4-oxo-7,8-dihydro-3H-pteridin-6-yl)]ethyl diphosphate + 4-(beta-D-ribofuranosyl)aminobenzene-5'-phosphate -> [1-(2-amino-7-methyl-4-oxo-7,8-dihydro-3H-pteridin-6-yl)]ethyl-4-(beta-D-ribofuranosyl)aminobenzene 5'-phosphate + diphosphate  (system)
   Genes: WP_084203554.1
Subsystem: tetrahydromethanopterin biosynthesis

1. coproporphyrinogen dehydrogenase;coproporphyrinogen III dehydrogenase, EC 1.3.98.3
   coproporphyrinogen III + 2 S-Adenosyl-L-methionine -> 2 CO2 + 2 5'-deoxyadenosine + 2 L-methionine + protoporphyrinogen IX  (system)
   Genes: WP_008981198.1 or WP_020989395.1
Subsystem: 3,8-divinyl-chlorophyllide a biosynthesis II (anaerobic)

1. coproporphyrinogen dehydrogenase;coproporphyrinogen III dehydrogenase, EC 1.3.98.3
   coproporphyrinogen III + 2 S-Adenosyl-L-methionine -> 2 CO2 + 2 5'-deoxyadenosine + 2 L-methionine + protoporphyrinogen IX  (system)
   Genes: WP_008981198.1 or WP_020989395.1
Subsystem: heme b biosynthesis II (anaerobic)

1. guanosine phosphorylase, EC 2.4.2.15, 2.4.2.1
   guanosine + phosphate <-> guanine + alpha-D-ribose-1-phosphate  (system)
   Genes: WP_008981280.1
2. guanine phosphoribosyltransferase, EC 2.4.2.8
   guanine + 5-phospho-alpha-D-ribose 1-diphosphate -> GMP + diphosphate  (system)
   Genes: WP_008981222.1
Subsystem: guanine and guanosine salvage

1. guanine phosphoribosyltransferase, EC 2.4.2.8
   guanine + 5-phospho-alpha-D-ribose 1-diphosphate -> GMP + diphosphate  (system)
   Genes: WP_008981222.1
Subsystem: guanine and guanosine salvage II

1. GTP cyclohydrolase II, EC 3.5.4.25
   GTP + 3 H2O -> 2,5-diamino-6-(5-phospho-D-ribosylamino)pyrimidin-4(3H)-one + formate + diphosphate + 2 H+  (system)
   Genes: WP_008980372.1
Subsystem: 6-hydroxymethyl-dihydropterin diphosphate biosynthesis III (Chlamydia)

1. 5-carboxymethylaminomethyluridineuridine-[tRNA] synthase;5-carboxymethylaminomethyluridine-tRNA synthase
   an oxidized electron carrier + glycine + GTP + (-)CH2H4folate + H2O + a tRNA uridine34 -> DIHYDROFOLATE-GLU-N + A(H2) + GDP + 2 H+ + phosphate + 5-carbo-me-ami-me-ur-34-tRNALeu  (system)
   Genes: WP_008981191.1
2. cysteine desulfurase;L-cysteine:[protein cysteine] sulfurtransferase
   L-cysteine + -Cys- -> L-alanine + C15812  (system)
   Genes: WP_008981308.1 or WP_008982802.1
Subsystem: tRNA-uridine 2-thiolation (yeast mitochondria)

1. dGMP kinase;deoxyguanylate kinase, EC 2.7.4.13, 2.7.4.12
   ATP + dGMP <-> ADP + dGDP  (system)
   Genes: WP_008980889.1
2. dGDP kinase, EC 2.7.4.6
   ATP + dGDP -> ADP + dGTP  (system)
   Genes: WP_040649803.1
Subsystem: purine deoxyribonucleosides salvage

1. S-lactoylglutathione hydrolase;glyoxalase II (cytoplasmic);hydroxyacylglutathione hydrolase, EC 3.1.2.6
   (R)-S-lactoylglutathione + H2O -> (R)-lactate + glutathione + H+  (system)
   Genes: WP_008981197.1
Subsystem: methylglyoxal degradation I

1. serine hydroxymethyltransferase;5,10-methylenetetrahydrofolate:glycine hydroxymethyltransferase, EC 2.1.2.1
   L-serine + H4PteGlun <-> glycine + (-)CH2H4folate + H2O  (system)
   Genes: WP_008980929.1
2. formate--tetrahydrofolate ligase;formate:tetrahydrofolate ligase;formyltetrahydrofolate synthetase;formate:tetrahydropteroylpolyglutamate ligase;formate-tetrahydrofolate ligase, EC 6.3.4.3
   ATP + formate + H4PteGlun <-> ADP + FORMYL-THF-GLU-N + phosphate  (system)
   Genes: WP_008981059.1 or WP_008981350.1
Subsystem: folate polyglutamylation

1. serine hydroxymethyltransferase;5,10-methylenetetrahydrofolate:glycine hydroxymethyltransferase, EC 2.1.2.1
   L-serine + H4PteGlun <-> glycine + (-)CH2H4folate + H2O  (system)
   Genes: WP_008980929.1
2. 2-iminopropanoate deaminase, EC 3.5.99.10
   2-iminopropanoate + H2O -> ammonium + pyruvate  (system)
   Genes: WP_008982602.1
Subsystem: glycine betaine degradation I

1. serine hydroxymethyltransferase;5,10-methylenetetrahydrofolate:glycine hydroxymethyltransferase, EC 2.1.2.1
   L-serine + H4PteGlun <-> glycine + (-)CH2H4folate + H2O  (system)
   Genes: WP_008980929.1
Subsystem: glycine betaine degradation II (mammalian)

1. serine hydroxymethyltransferase;5,10-methylenetetrahydrofolate:glycine hydroxymethyltransferase, EC 2.1.2.1
   L-serine + H4PteGlun <-> glycine + (-)CH2H4folate + H2O  (system)
   Genes: WP_008980929.1
Subsystem: glycine biosynthesis I

1. serine hydroxymethyltransferase;5,10-methylenetetrahydrofolate:glycine hydroxymethyltransferase, EC 2.1.2.1
   L-serine + H4PteGlun <-> glycine + (-)CH2H4folate + H2O  (system)
   Genes: WP_008980929.1
Subsystem: photorespiration

1. alanylglutamate dipeptidase, EC 3.4.13.18
   L-alanyl-L-glutamate + H2O -> L-glutamate + L-alanine  (system)
   Genes: WP_008981601.1
Subsystem: muropeptide degradation

1. glycerol kinase, EC 2.7.1.30
   ATP + glycerol <-> ADP + sn-glycerol 3-phosphate + H+  (system)
   Genes: WP_008981112.1 or WP_008982166.1
Subsystem: glycerol degradation I

1. glycerol-3-phosphate dehydrogenase, EC 1.1.1.94
   glycerone phosphate + NADH-P-OR-NOP + H+ -> sn-glycerol 3-phosphate + NAD(P)+  (system)
   Genes: WP_008980310.1
Subsystem: CDP-diacylglycerol biosynthesis I

1. glycerol-3-phosphate dehydrogenase, EC 1.1.1.94
   glycerone phosphate + NADH-P-OR-NOP + H+ -> sn-glycerol 3-phosphate + NAD(P)+  (system)
   Genes: WP_008980310.1
Subsystem: CDP-diacylglycerol biosynthesis II

1. glycerol-3-phosphate dehydrogenase, EC 1.1.1.94
   glycerone phosphate + NADH-P-OR-NOP + H+ -> sn-glycerol 3-phosphate + NAD(P)+  (system)
   Genes: WP_008980310.1
2. phosphate acyltransferase
   Acyl-[acyl-carrier protein] + phosphate <-> Acyl carrier protein + Acyl-Phosphates  (system)
   Genes: WP_008981064.1
Subsystem: CDP-diacylglycerol biosynthesis III

1. glutamate dehydrogenase 1 (NADP-dependent);glutamate dehydrogenase 2 (NADP-dependent);glutamate dehydrogenase (NADP-dependent);L-glutamate:NADP+ oxidoreductase (deaminating), EC 1.4.1.4
   L-glutamate + NADP+ + H2O <-> 2-oxoglutarate + ammonium + NADPH + H+  (system)
   Genes: WP_008981262.1 or WP_008981358.1
Subsystem: L-glutamate biosynthesis III

1. glutamate dehydrogenase 1 (NADP-dependent);glutamate dehydrogenase 2 (NADP-dependent);glutamate dehydrogenase (NADP-dependent);L-glutamate:NADP+ oxidoreductase (deaminating), EC 1.4.1.4
   L-glutamate + NADP+ + H2O <-> 2-oxoglutarate + ammonium + NADPH + H+  (system)
   Genes: WP_008981262.1 or WP_008981358.1
Subsystem: nitrate reduction V (assimilatory)

1. glutamate dehydrogenase 1 (NADP-dependent);glutamate dehydrogenase 2 (NADP-dependent);glutamate dehydrogenase (NADP-dependent);L-glutamate:NADP+ oxidoreductase (deaminating), EC 1.4.1.4
   L-glutamate + NADP+ + H2O <-> 2-oxoglutarate + ammonium + NADPH + H+  (system)
   Genes: WP_008981262.1 or WP_008981358.1
Subsystem: nitrate reduction VI (assimilatory)

1. glutaminase;glutaminase B, EC 3.5.1.38, 3.5.1.2
   L-glutamine + H2O -> ammonium + L-glutamate  (system)
   Genes: WP_008981508.1 or WP_020989408.1 or WP_040650057.1
Subsystem: L-glutamine degradation I

1. glucosamine 6-phosphate isomerase;glucosamine-6-phosphate deaminase, EC 3.5.99.6
   alpha-D-glucosamine 6-phosphate + H2O <-> ammonium + beta-D-fructofuranose 6-phosphate  (system)
   Genes: WP_020989454.1
2. N-acetylglucosamine-6-phosphate deacetylase, EC 3.5.1.25
   N-Acetyl-D-glucosamine 6-phosphate + H2O -> acetate + D-Glucosamine phosphate  (system)
   Genes: WP_008979927.1
Subsystem: N-acetylglucosamine degradation I

1. glucosamine 6-phosphate isomerase;glucosamine-6-phosphate deaminase, EC 3.5.99.6
   alpha-D-glucosamine 6-phosphate + H2O <-> ammonium + beta-D-fructofuranose 6-phosphate  (system)
   Genes: WP_020989454.1
Subsystem: chitin degradation I (archaea)

1. glucosamine 6-phosphate isomerase;glucosamine-6-phosphate deaminase, EC 3.5.99.6
   alpha-D-glucosamine 6-phosphate + H2O <-> ammonium + beta-D-fructofuranose 6-phosphate  (system)
   Genes: WP_020989454.1
2. N-acetylglucosamine-6-phosphate deacetylase, EC 3.5.1.25
   N-Acetyl-D-glucosamine 6-phosphate + H2O -> acetate + D-Glucosamine phosphate  (system)
   Genes: WP_008979927.1
Subsystem: chitin derivatives degradation

1. inositol-1-phosphate monophosphatase;myo-inositol 1-phosphate monophosphatase;inositol-1(or 4)-monophosphatase;myo-inositol-1-phosphate monophosphatase;inositol-phosphate phosphatase, EC 3.1.3.25
   1D-myo-inositol 1-monophosphate + H2O -> myo-inositol + phosphate  (system)
   Genes: WP_008981569.1
2. myo-inositol-monophosphate phosphohydrolase;inositol monophosphatase, EC 3.1.3.25
   1D-myo-inositol 2-monophosphate + H2O -> myo-inositol + phosphate  (system)
   Genes: WP_008981569.1
Subsystem: phytate degradation I

1. glucokinase;alpha-D-glucopyranose 6-kinase;ATP:D-glucose 6-phosphotransferase;hexokinase, EC 2.7.1.1, 2.7.1.2
   ATP + D-Glucose -> ADP + D-glucose-6-phosphate + H+  (system)
   Genes: WP_008981054.1 or WP_008982198.1 or WP_008982388.1
2. phosphoglucomutase;alpha-phosphoglucomutase, EC 5.4.2.2
   alpha-D-glucopyranose 1-phosphate <-> D-glucose-6-phosphate  (system)
   Genes: WP_008982095.1
Subsystem: GDP-glucose biosynthesis

1. glucokinase;alpha-D-glucopyranose 6-kinase;ATP:D-glucose 6-phosphotransferase;hexokinase, EC 2.7.1.1, 2.7.1.2
   ATP + D-Glucose -> ADP + D-glucose-6-phosphate + H+  (system)
   Genes: WP_008981054.1 or WP_008982198.1 or WP_008982388.1
2. phosphoglucomutase;alpha-phosphoglucomutase, EC 5.4.2.2
   alpha-D-glucopyranose 1-phosphate <-> D-glucose-6-phosphate  (system)
   Genes: WP_008982095.1
Subsystem: glucose and glucose-1-phosphate degradation

1. glucokinase;alpha-D-glucopyranose 6-kinase;ATP:D-glucose 6-phosphotransferase;hexokinase, EC 2.7.1.1, 2.7.1.2
   ATP + D-Glucose -> ADP + D-glucose-6-phosphate + H+  (system)
   Genes: WP_008981054.1 or WP_008982198.1 or WP_008982388.1
Subsystem: trehalose degradation I (low osmolarity)

1. glucokinase;alpha-D-glucopyranose 6-kinase;ATP:D-glucose 6-phosphotransferase;hexokinase, EC 2.7.1.1, 2.7.1.2
   ATP + D-Glucose -> ADP + D-glucose-6-phosphate + H+  (system)
   Genes: WP_008981054.1 or WP_008982198.1 or WP_008982388.1
Subsystem: trehalose degradation II (cytosolic)

1. glucokinase;alpha-D-glucopyranose 6-kinase;ATP:D-glucose 6-phosphotransferase;hexokinase, EC 2.7.1.1, 2.7.1.2
   ATP + D-Glucose -> ADP + D-glucose-6-phosphate + H+  (system)
   Genes: WP_008981054.1 or WP_008982198.1 or WP_008982388.1
Subsystem: trehalose degradation IV

1. glucokinase;alpha-D-glucopyranose 6-kinase;ATP:D-glucose 6-phosphotransferase;hexokinase, EC 2.7.1.1, 2.7.1.2
   ATP + D-Glucose -> ADP + D-glucose-6-phosphate + H+  (system)
   Genes: WP_008981054.1 or WP_008982198.1 or WP_008982388.1
2. phosphoglucomutase;alpha-phosphoglucomutase, EC 5.4.2.2
   alpha-D-glucopyranose 1-phosphate <-> D-glucose-6-phosphate  (system)
   Genes: WP_008982095.1
Subsystem: trehalose degradation V

1. ADP-glucose pyrophosphorylase;glucose 1-phosphate adenylyltransferase;glucose-1-phosphate adenylyltransferase, EC 2.7.7.27
   ATP + alpha-D-glucopyranose 1-phosphate + H+ -> ADP-alpha-D-glucose + diphosphate  (system)
   Genes: WP_084203447.1
2. phosphoglucomutase;alpha-phosphoglucomutase, EC 5.4.2.2
   alpha-D-glucopyranose 1-phosphate <-> D-glucose-6-phosphate  (system)
   Genes: WP_008982095.1
Subsystem: glycogen biosynthesis I (from ADP-D-Glucose)

1. undecaprenyl-phosphate N-acetylglucosaminyl 1-phosphate transferase;UDP-N-acetylglucosaminemdashundecaprenyl-phosphate N-acetylglucosaminephosphotransferase, EC 2.7.8.33
   di-trans,octa-cis-undecaprenyl phosphate + UDP-N-acetyl-alpha-D-glucosamine -> N-acetyl-alpha-D-glucosaminyldiphospho-ditrans,octacis-undecaprenol + UMP  (system)
   Genes: WP_084203520.1
Subsystem: Escherichia coli serotype O86 O-antigen biosynthesis

1. undecaprenyl-phosphate N-acetylglucosaminyl 1-phosphate transferase;UDP-N-acetylglucosaminemdashundecaprenyl-phosphate N-acetylglucosaminephosphotransferase, EC 2.7.8.33
   di-trans,octa-cis-undecaprenyl phosphate + UDP-N-acetyl-alpha-D-glucosamine -> N-acetyl-alpha-D-glucosaminyldiphospho-ditrans,octacis-undecaprenol + UMP  (system)
   Genes: WP_084203520.1
Subsystem: Escherichia coli serotype O9a O-antigen biosynthesis

1. undecaprenyl-phosphate N-acetylglucosaminyl 1-phosphate transferase;UDP-N-acetylglucosaminemdashundecaprenyl-phosphate N-acetylglucosaminephosphotransferase, EC 2.7.8.33
   di-trans,octa-cis-undecaprenyl phosphate + UDP-N-acetyl-alpha-D-glucosamine -> N-acetyl-alpha-D-glucosaminyldiphospho-ditrans,octacis-undecaprenol + UMP  (system)
   Genes: WP_084203520.1
Subsystem: beta-D-galactosaminyl-(1rarr3)-N-acetyl-alpha-D-galactosamine biosynthesis

1. undecaprenyl-phosphate N-acetylglucosaminyl 1-phosphate transferase;UDP-N-acetylglucosaminemdashundecaprenyl-phosphate N-acetylglucosaminephosphotransferase, EC 2.7.8.33
   di-trans,octa-cis-undecaprenyl phosphate + UDP-N-acetyl-alpha-D-glucosamine -> N-acetyl-alpha-D-glucosaminyldiphospho-ditrans,octacis-undecaprenol + UMP  (system)
   Genes: WP_084203520.1
Subsystem: enterobacterial common antigen biosynthesis

1. glycerate 2-kinase, EC 2.7.1.165
   ATP + (R)-glycerate -> 2-phospho-D-glycerate + ADP + H+  (system)
   Genes: WP_008979931.1
Subsystem: 2-O-alpha-mannosyl-D-glycerate degradation

1. glycerate 2-kinase, EC 2.7.1.165
   ATP + (R)-glycerate -> 2-phospho-D-glycerate + ADP + H+  (system)
   Genes: WP_008979931.1
2. galactarate dehydratase;D-galactarate dehydratase, EC 4.2.1.42
   D-galactarate -> 5-dehydro-4-deoxy-D-glucarate + H2O  (system)
   Genes: WP_008982434.1
Subsystem: D-galactarate degradation I

1. glycerate 2-kinase, EC 2.7.1.165
   ATP + (R)-glycerate -> 2-phospho-D-glycerate + ADP + H+  (system)
   Genes: WP_008979931.1
Subsystem: D-glucarate degradation I

1. glycerate 2-kinase, EC 2.7.1.165
   ATP + (R)-glycerate -> 2-phospho-D-glycerate + ADP + H+  (system)
   Genes: WP_008979931.1
Subsystem: glycolate and glyoxylate degradation I

1. methenyl tetrahydrofolate cyclohydrolase;methenyltetrahydrofolate cyclohydrolase;5,10-methenyltetrahydrofolate 5-hydrolase (decyclizing);5,10-methenyl-tetrahydropteroyl-[gamma-Glu] 5-hydrolase (decyclizing), EC 3.5.4.9
   5-10-METHENYL-THF-GLU-N + H2O <-> FORMYL-THF-GLU-N + H+  (system)
   Genes: WP_008980146.1 or WP_008981341.1
2. phosphoribosylglycinamide formyltransferase, EC 2.1.2.2
   N1-(5-phospho-beta-D-ribosyl)glycinamide + FORMYL-THF-GLU-N <-> N2-formyl-N1-(5-phospho-beta-D-ribosyl)glycinamide + H+ + H4PteGlun  (system)
   Genes: WP_008981887.1
Subsystem: tetrahydrofolate salvage from 5,10-methenyltetrahydrofolate

1. carbonic anhydrase;carbonate dehydratase;beta-carbonic anhydrase, EC 4.2.1.1
   hydrogencarbonate + H+ <-> CO2 + H2O  (system)
   Genes: WP_008982431.1
   Evidence: PMID 2433278
2. aspartate aminotransferase;aspartate transaminase, EC 2.6.1.1
   2-oxoglutarate + L-aspartate <-> L-glutamate + oxaloacetate  (system)
   Genes: WP_020989615.1
Subsystem: C4 photosynthetic carbon assimilation cycle, NAD-ME type

1. carbonic anhydrase;carbonate dehydratase;beta-carbonic anhydrase, EC 4.2.1.1
   hydrogencarbonate + H+ <-> CO2 + H2O  (system)
   Genes: WP_008982431.1
   Evidence: PMID 2433278
2. malate dehydrogenase (oxaloacetate-decarboxylating) (NADP+), EC 1.1.1.40
   (S)-malate + NADP+ -> CO2 + NADPH + pyruvate  (system)
   Genes: WP_008980431.1 or WP_008980877.1
Subsystem: C4 photosynthetic carbon assimilation cycle, NADP-ME type

1. carbonic anhydrase;carbonate dehydratase;beta-carbonic anhydrase, EC 4.2.1.1
   hydrogencarbonate + H+ <-> CO2 + H2O  (system)
   Genes: WP_008982431.1
   Evidence: PMID 2433278
Subsystem: CO2 fixation into oxaloacetate (anaplerotic)

1. carbonic anhydrase;carbonate dehydratase;beta-carbonic anhydrase, EC 4.2.1.1
   hydrogencarbonate + H+ <-> CO2 + H2O  (system)
   Genes: WP_008982431.1
   Evidence: PMID 2433278
Subsystem: cyanate degradation

1. aminopropylcadaverine synthase
   cadaverine + S-adenosyl 3-(methylsulfanyl)propylamine -> S-methyl-5'-thioadenosine + aminopropylcadaverine + H+  (system)
   Genes: WP_008982669.1
Subsystem: aminopropylcadaverine biosynthesis

1. guanosine phosphorylase, EC 2.4.2.15, 2.4.2.1
   guanosine + phosphate <-> guanine + alpha-D-ribose-1-phosphate  (system)
   Genes: WP_008981280.1
Subsystem: guanosine nucleotides degradation III

1. guanosine phosphorylase, EC 2.4.2.15, 2.4.2.1
   guanosine + phosphate <-> guanine + alpha-D-ribose-1-phosphate  (system)
   Genes: WP_008981280.1
2. uridine phosphorylase, EC 2.4.2.2, 2.4.2.3
   phosphate + uridine <-> alpha-D-ribose-1-phosphate + uracil  (system)
   Genes: WP_008981376.1
Subsystem: nucleoside and nucleotide degradation (archaea)

1. galactokinase, EC 2.7.1.6
   alpha-D-galactopyranose + ATP <-> ADP + alpha-D-galactose 1-phosphate + H+  (system)
   Genes: WP_020989590.1
2. UDP-glucose 4-epimerase;UDP-galactose 4-epimerase;UDP-D-glucose/UDP-D-galactose 4-epimerase;UDP-glucose-4-epimerase, EC 5.1.3.2
   UDP-alpha-D-glucose <-> UDP-alpha-D-galactose  (system)
   Genes: WP_008980205.1 or WP_008980537.1
Subsystem: D-galactose detoxification

1. galactarate dehydratase;D-galactarate dehydratase, EC 4.2.1.42
   D-galactarate -> 5-dehydro-4-deoxy-D-glucarate + H2O  (system)
   Genes: WP_008982434.1
Subsystem: D-galactarate degradation II

1. fumarase;fumarate hydratase;fumarase C;fumarase A;fumarase B, EC 4.2.1.2
   (S)-malate <-> fumarate + H2O  (system)
   Genes: WP_008981101.1
2. isocitrate dehydrogenase;NADP-dependent isocitrate dehydrogenase;NADP+-dependent isocitrate dehydrogenase, EC 1.1.1.42
   NADP+ + D-threo-isocitrate <-> 2-oxoglutarate + CO2 + NADPH  (system)
   Genes: WP_008980277.1
Subsystem: TCA cycle I (prokaryotic)

1. fumarase;fumarate hydratase;fumarase C;fumarase A;fumarase B, EC 4.2.1.2
   (S)-malate <-> fumarate + H2O  (system)
   Genes: WP_008981101.1
Subsystem: TCA cycle II (plants and fungi)

1. fumarase;fumarate hydratase;fumarase C;fumarase A;fumarase B, EC 4.2.1.2
   (S)-malate <-> fumarate + H2O  (system)
   Genes: WP_008981101.1
Subsystem: TCA cycle III (animals)

1. fumarase;fumarate hydratase;fumarase C;fumarase A;fumarase B, EC 4.2.1.2
   (S)-malate <-> fumarate + H2O  (system)
   Genes: WP_008981101.1
2. isocitrate dehydrogenase;NADP-dependent isocitrate dehydrogenase;NADP+-dependent isocitrate dehydrogenase, EC 1.1.1.42
   NADP+ + D-threo-isocitrate <-> 2-oxoglutarate + CO2 + NADPH  (system)
   Genes: WP_008980277.1
Subsystem: TCA cycle IV (2-oxoglutarate decarboxylase)

1. fumarase;fumarate hydratase;fumarase C;fumarase A;fumarase B, EC 4.2.1.2
   (S)-malate <-> fumarate + H2O  (system)
   Genes: WP_008981101.1
2. isocitrate dehydrogenase;NADP-dependent isocitrate dehydrogenase;NADP+-dependent isocitrate dehydrogenase, EC 1.1.1.42
   NADP+ + D-threo-isocitrate <-> 2-oxoglutarate + CO2 + NADPH  (system)
   Genes: WP_008980277.1
Subsystem: TCA cycle V (2-oxoglutarate:ferredoxin oxidoreductase)

1. fumarase;fumarate hydratase;fumarase C;fumarase A;fumarase B, EC 4.2.1.2
   (S)-malate <-> fumarate + H2O  (system)
   Genes: WP_008981101.1
2. isocitrate dehydrogenase;NADP-dependent isocitrate dehydrogenase;NADP+-dependent isocitrate dehydrogenase, EC 1.1.1.42
   NADP+ + D-threo-isocitrate <-> 2-oxoglutarate + CO2 + NADPH  (system)
   Genes: WP_008980277.1
Subsystem: TCA cycle VII (acetate-producers)

1. fumarase;fumarate hydratase;fumarase C;fumarase A;fumarase B, EC 4.2.1.2
   (S)-malate <-> fumarate + H2O  (system)
   Genes: WP_008981101.1
2. isocitrate dehydrogenase;NADP-dependent isocitrate dehydrogenase;NADP+-dependent isocitrate dehydrogenase, EC 1.1.1.42
   NADP+ + D-threo-isocitrate <-> 2-oxoglutarate + CO2 + NADPH  (system)
   Genes: WP_008980277.1
Subsystem: TCA cycle VIII (helicobacter)

1. fumarase;fumarate hydratase;fumarase C;fumarase A;fumarase B, EC 4.2.1.2
   (S)-malate <-> fumarate + H2O  (system)
   Genes: WP_008981101.1
Subsystem: anaerobic energy metabolism (invertebrates, mitochondrial)

1. fumarase;fumarate hydratase;fumarase C;fumarase A;fumarase B, EC 4.2.1.2
   (S)-malate <-> fumarate + H2O  (system)
   Genes: WP_008981101.1
2. isocitrate dehydrogenase;NADP-dependent isocitrate dehydrogenase;NADP+-dependent isocitrate dehydrogenase, EC 1.1.1.42
   NADP+ + D-threo-isocitrate <-> 2-oxoglutarate + CO2 + NADPH  (system)
   Genes: WP_008980277.1
Subsystem: methylaspartate cycle

1. fumarase;fumarate hydratase;fumarase C;fumarase A;fumarase B, EC 4.2.1.2
   (S)-malate <-> fumarate + H2O  (system)
   Genes: WP_008981101.1
Subsystem: pyruvate fermentation to propanoate I

1. fumarase;fumarate hydratase;fumarase C;fumarase A;fumarase B, EC 4.2.1.2
   (S)-malate <-> fumarate + H2O  (system)
   Genes: WP_008981101.1
2. pyruvate synthase;pyruvate:ferredoxin oxidoreductase;pyruvate ferredoxin oxidoreductase;pyruvate-ferredoxin oxidoreductase, EC 1.2.7.1
   CoA + 2 Oxidized-ferredoxins + pyruvate <-> acetyl-CoA + CO2 + H+ + 2 Reduced-ferredoxins  (system)
   Genes: WP_008980103.1
Subsystem: reductive TCA cycle II

1. fumarase;fumarate hydratase;fumarase C;fumarase A;fumarase B, EC 4.2.1.2
   (S)-malate <-> fumarate + H2O  (system)
   Genes: WP_008981101.1
2. phosphoenolpyruvate carboxykinase (ATP), EC 4.1.1.49
   ATP + oxaloacetate -> ADP + CO2 + phosphoenolpyruvate  (system)
   Genes: WP_008980976.1
Subsystem: superpathway of glyoxylate cycle and fatty acid degradation

1. 2-iminopropanoate deaminase, EC 3.5.99.10
   2-iminopropanoate + H2O -> ammonium + pyruvate  (system)
   Genes: WP_008982602.1
Subsystem: D-serine degradation

1. 2-iminopropanoate deaminase, EC 3.5.99.10
   2-iminopropanoate + H2O -> ammonium + pyruvate  (system)
   Genes: WP_008982602.1
Subsystem: L-cysteine degradation II

1. 2-iminopropanoate deaminase, EC 3.5.99.10
   2-iminopropanoate + H2O -> ammonium + pyruvate  (system)
   Genes: WP_008982602.1
Subsystem: L-methionine biosynthesis II (plants)

1. 2-iminopropanoate deaminase, EC 3.5.99.10
   2-iminopropanoate + H2O -> ammonium + pyruvate  (system)
   Genes: WP_008982602.1
Subsystem: L-serine degradation

1. 2-iminopropanoate deaminase, EC 3.5.99.10
   2-iminopropanoate + H2O -> ammonium + pyruvate  (system)
   Genes: WP_008982602.1
Subsystem: L-tryptophan degradation II (via pyruvate)

1. 2-iminopropanoate deaminase, EC 3.5.99.10
   2-iminopropanoate + H2O -> ammonium + pyruvate  (system)
   Genes: WP_008982602.1
Subsystem: felinine and 3-methyl-3-sulfanylbutan-1-ol biosynthesis

1. 2-iminopropanoate deaminase, EC 3.5.99.10
   2-iminopropanoate + H2O -> ammonium + pyruvate  (system)
   Genes: WP_008982602.1
2. glutathione-S conjugate export;glutathione S-conjugate transport, EC 7.6.2.3
   ATP + H2O -> ADP + H+ + phosphate  (system)
   Genes: WP_008981205.1
   Evidence: PMID 1455517
Subsystem: glutathione-mediated detoxification I

1. 2-iminobutanoate deaminase, EC 3.5.99.10
   2-iminobutanoate + H+ + H2O -> 2-oxobutanoate + ammonium  (system)
   Genes: WP_008982602.1
Subsystem: L-cysteine biosynthesis III (from L-homocysteine)

1. 2-iminobutanoate deaminase, EC 3.5.99.10
   2-iminobutanoate + H+ + H2O -> 2-oxobutanoate + ammonium  (system)
   Genes: WP_008982602.1
Subsystem: L-methionine degradation II

1. 2-iminobutanoate deaminase, EC 3.5.99.10
   2-iminobutanoate + H+ + H2O -> 2-oxobutanoate + ammonium  (system)
   Genes: WP_008982602.1
Subsystem: L-threonine degradation I

1. 2-iminobutanoate deaminase, EC 3.5.99.10
   2-iminobutanoate + H+ + H2O -> 2-oxobutanoate + ammonium  (system)
   Genes: WP_008982602.1
Subsystem: hypoglycin biosynthesis

1. fructokinase;ATP:D-fructose 6-phosphotransferase;manno(fructo)kinase, EC 2.7.1.4
   ATP + beta-D-fructofuranose -> ADP + beta-D-fructofuranose 6-phosphate + H+  (system)
   Genes: WP_008980020.1 or WP_008980093.1 or WP_008981592.1 or WP_008981729.1
2. D-sorbitol dehydrogenase;L-sorbitol dehydrogenase, EC 1.1.1.14
   NAD+ + D-sorbitol <-> keto-D-fructose + NADH + H+  (system)
   Genes: WP_008980095.1
   Evidence: PMID 19723296, 21212945
Subsystem: D-sorbitol degradation I

1. fructokinase;ATP:D-fructose 6-phosphotransferase;manno(fructo)kinase, EC 2.7.1.4
   ATP + beta-D-fructofuranose -> ADP + beta-D-fructofuranose 6-phosphate + H+  (system)
   Genes: WP_008980020.1 or WP_008980093.1 or WP_008981592.1 or WP_008981729.1
Subsystem: mannitol cycle

1. sucrose hydrolase;sucrase;sucrose-6-phosphate hydrolase
   sucrose 6G-phosphate + H2O -> beta-D-fructofuranose + beta-D-glucose 6-phosphate  (system)
   Genes: WP_008980019.1
2. fructokinase;ATP:D-fructose 6-phosphotransferase;manno(fructo)kinase, EC 2.7.1.4
   ATP + beta-D-fructofuranose -> ADP + beta-D-fructofuranose 6-phosphate + H+  (system)
   Genes: WP_008980020.1 or WP_008980093.1 or WP_008981592.1 or WP_008981729.1
Subsystem: sucrose degradation I (sucrose phosphotransferase)